Cardiolipin Biosynthesis CL(22:6(4Z,7Z,10Z,13Z,16Z,19Z)/18:2(9Z,12Z)/16:0/18:2(9Z,12Z)) (SMP0243609)

Organism: Homo sapiens
Category: Metabolite Pathway / Metabolic

Description
Cardiolipin (CL) is an important component of the inner mitochondrial membrane where it constitutes about 20% of the total lipid composition. It is essential for the optimal function of numerous enzymes that are involved in mitochondrial energy metabolism (Wikipedia). Cardiolipin biosynthesis occurs mainly in the mitochondria, but there also exists an alternative synthesis route for CDP-diacylglycerol that takes place in the endoplasmic reticulum. This second route may supplement this pathway. All membrane-localized enzymes are coloured dark green in the image. First, dihydroxyacetone phosphate (or glycerone phosphate) from glycolysis is used by the cytosolic enzyme glycerol-3-phosphate dehydrogenase [NAD(+)] to synthesize sn-glycerol 3-phosphate. Second, the mitochondrial outer membrane enzyme glycerol-3-phosphate acyltransferase esterifies an acyl-group to the sn-1 position of sn-glycerol 3-phosphate to form 1-acyl-sn-glycerol 3-phosphate (lysophosphatidic acid or LPA). Third, the enzyme 1-acyl-sn-glycerol-3-phosphate acyltransferase converts LPA into phosphatidic acid (PA or 1,2-diacyl-sn-glycerol 3-phosphate) by esterifying an acyl-group to the sn-2 position of the glycerol backbone. PA is then transferred to the inner mitochondrial membrane to continue cardiolipin synthesis. Fourth, magnesium-dependent phosphatidate cytidylyltransferase catalyzes the conversion of PA into CDP-diacylglycerol. Fifth, CDP-diacylglycerol--glycerol-3-phosphate 3-phosphatidyltransferase synthesizes phosphatidylglycerophosphate (PGP). Sixth, phosphatidylglycerophosphatase and protein-tyrosine phosphatase dephosphorylates PGP to form phosphatidylglycerol (PG). Last, cardiolipin synthase catalyzes the synthesis of cardiolipin by transferring a phosphatidyl group from a second CDP-diacylglycerol to PG. It requires a divalent metal cation cofactor.

Proteins
Glycerol-3-phosphate dehydrogenase [NAD(+)], cytoplasmic (GPD1, P21695); 1-Acyl-sn-glycerol-3-phosphate acyltransferase epsilon (AGPAT5, Q9NUQ2); Phosphatidate cytidylyltransferase 2 (CDS2, O95674); CDP-diacylglycerol--glycerol-3-phosphate 3-phosphatidyltransferase, mitochondrial (PGS1, Q32NB8); Phosphatidylglycerophosphatase and protein-tyrosine phosphatase 1 (PTPMT1, Q8WUK0); Cardiolipin synthase (CRLS1, Q9UJA2); Glycerol-3-phosphate acyltransferase

Genes in the diagram
GPAM

Metabolites
CDP-DG(16:0/18:2(9Z,12Z)); CDP-DG(22:6(4Z,7Z,10Z,13Z,16Z,19Z)/18:2(9Z,12Z)); Coenzyme A; Cytidine monophosphate; Cytidine triphosphate; Dihydroxyacetone phosphate; Docosahexaenoyl-CoA; Glycerol 3-phosphate; Hydrogen Ion; Linoleoyl-CoA; LysoPA(22:6(4Z,7Z,10Z,13Z,16Z,19Z)/0:0); NAD; NADH; PA(22:6(4Z,7Z,10Z,13Z,16Z,19Z)/18:2(9Z,12Z)); PG(16:0/16:0); PGP(22:6(4Z,7Z,10Z,13Z,16Z,19Z)/18:2(9Z,12Z)); Phosphate; Pyrophosphate; Water

Reactions among these elements
1. Dihydroxyacetone phosphate + NADH => Glycerol 3-phosphate + NAD; catalysed by Glycerol-3-phosphate dehydrogenase [NAD(+)], cytoplasmic (GPD1)
2. Docosahexaenoyl-CoA + Glycerol 3-phosphate => Coenzyme A + LysoPA(22:6(4Z,7Z,10Z,13Z,16Z,19Z)/0:0); catalysed by Glycerol-3-phosphate acyltransferase (GPAM)
3. LysoPA(22:6(4Z,7Z,10Z,13Z,16Z,19Z)/0:0) + Linoleoyl-CoA => PA(22:6(4Z,7Z,10Z,13Z,16Z,19Z)/18:2(9Z,12Z)) + Coenzyme A; catalysed by 1-Acyl-sn-glycerol-3-phosphate acyltransferase epsilon (AGPAT5)
4. Cytidine triphosphate + PA(22:6(4Z,7Z,10Z,13Z,16Z,19Z)/18:2(9Z,12Z)) => Pyrophosphate + CDP-DG(22:6(4Z,7Z,10Z,13Z,16Z,19Z)/18:2(9Z,12Z)); catalysed by Phosphatidate cytidylyltransferase 2 (CDS2)
5. CDP-DG(22:6(4Z,7Z,10Z,13Z,16Z,19Z)/18:2(9Z,12Z)) + Glycerol 3-phosphate => PGP(22:6(4Z,7Z,10Z,13Z,16Z,19Z)/18:2(9Z,12Z)) + Cytidine monophosphate; catalysed by CDP-diacylglycerol--glycerol-3-phosphate 3-phosphatidyltransferase, mitochondrial (PGS1)

References
PMID 16678169, PMID 21173190, PMID 22409430, PMID 16460752, PMID 24549054, PMID 7772607, PMID 14702039, PMID 17974005